Cardiolipin Biosynthesis CL(i-12:0/14:0/a-21:0/22:0) (SMP0310162, PW315819)

Organism: Mus musculus
Category: Metabolite Pathway / Metabolic
Propagated by homology from PW232852

Description:
Cardiolipin (CL) is an important component of the inner mitochondrial membrane where it constitutes about 20% of the total lipid composition. It is essential for the optimal function of numerous enzymes that are involved in mitochondrial energy metabolism (Wikipedia). Cardiolipin biosynthesis occurs mainly in the mitochondria, but there also exists an alternative synthesis route for CDP-diacylglycerol that takes place in the endoplasmic reticulum. This second route may supplement this pathway. All membrane-localized enzymes are coloured dark green in the image. First, dihydroxyacetone phosphate (or glycerone phosphate) from glycolysis is used by the cytosolic enzyme glycerol-3-phosphate dehydrogenase [NAD(+)] to synthesize sn-glycerol 3-phosphate. Second, the mitochondrial outer membrane enzyme glycerol-3-phosphate acyltransferase esterifies an acyl-group to the sn-1 position of sn-glycerol 3-phosphate to form 1-acyl-sn-glycerol 3-phosphate (lysophosphatidic acid or LPA). Third, the enzyme 1-acyl-sn-glycerol-3-phosphate acyltransferase converts LPA into phosphatidic acid (PA or 1,2-diacyl-sn-glycerol 3-phosphate) by esterifying an acyl-group to the sn-2 position of the glycerol backbone. PA is then transferred to the inner mitochondrial membrane to continue cardiolipin synthesis. Fourth, magnesium-dependent phosphatidate cytidylyltransferase catalyzes the conversion of PA into CDP-diacylglycerol. Fifth, CDP-diacylglycerol--glycerol-3-phosphate 3-phosphatidyltransferase synthesizes phosphatidylglycerophosphate (PGP). Sixth, phosphatidylglycerophosphatase and protein-tyrosine phosphatase dephosphorylates PGP to form phosphatidylglycerol (PG). Last, cardiolipin synthase catalyzes the synthesis of cardiolipin by transferring a phosphatidyl group from a second CDP-diacylglycerol to PG. It requires a divalent metal cation cofactor.

Proteins:
Glycerol-3-phosphate dehydrogenase [NAD(+)], cytoplasmic (Gpd1, P13707); Glycerol-3-phosphate dehydrogenase [NAD(+)], cytoplasmic (Gpd1, Q5DTS5); 1-Acyl-sn-glycerol-3-phosphate acyltransferase epsilon (Agpat5, Q9D1E8); 1-acyl-sn-glycerol-3-phosphate acyltransferase epsilon (Agpat5, Q8CGN6); Phosphatidate cytidylyltransferase 2 (Cds2, Q99L43); Phosphatidate cytidylyltransferase 2 (Cds2, Q6NSU1); CDP-diacylglycerol--glycerol-3-phosphate 3-phosphatidyltransferase, mitochondrial (Pgs1, Q8BHF7); CDP-diacylglycerol--glycerol-3-phosphate 3-phosphatidyltransferase, mitochondrial (Pgs1, Q8R4R7); Phosphatidylglycerophosphatase and protein-tyrosine phosphatase 1 (Ptpmt1, Q66GT5); Phosphatidylglycerophosphatase and protein-tyrosine phosphatase 1 (Ptpmt1, Q9D622); Glycerol-3-phosphate acyltransferase; Cardiolipin synthase

Genes in the diagram:
Gpam, Crls1

Metabolites:
Coenzyme A; Cytidine monophosphate; Cytidine triphosphate; Dihydroxyacetone phosphate; Glycerol 3-phosphate; Hydrogen Ion; Isododecanoyl-CoA; LysoPA(i-12:0/0:0); NAD; NADH; PG(16:0/16:0); Phosphate; Pyrophosphate; Tetradecanoyl-CoA ; Water

Reactions among these elements:
1. Dihydroxyacetone phosphate + NADH => Glycerol 3-phosphate + NAD; catalysed by Glycerol-3-phosphate dehydrogenase [NAD(+)], cytoplasmic (Gpd1)
2. Isododecanoyl-CoA + Glycerol 3-phosphate => Coenzyme A + LysoPA(i-12:0/0:0); catalysed by Glycerol-3-phosphate acyltransferase

References:
PMID 3027100, PMID 3755721, PMID 3015943, PMID 1721057, PMID 16682971, PMID 16141072